Model Exported from COBRA Toolbox (emilpaulitz/PCM): Lightreactions (part 38 of 41)
Organism: an organism or community that the file does not name
1302 reactions and 102 genes.

- 2 H2O, water [chloroplast] + 4 H+, proton [chloroplast] + 4 Photon [chloroplast] + 2 Plastoquinone-9 [chloroplast] + 0.00585607 prot_G00178 [chloroplast] + 0.00847227 prot_G00239 [chloroplast] + 0.0043989 prot_G00309 [chloroplast] + 0.00851752 prot_G00338 [chloroplast] + 0.00354605 prot_G00453 [chloroplast] + 0.00411388 prot_G00557 [chloroplast] + 0.0105954 prot_G00719 [chloroplast] + 0.00334461 prot_G00950 [chloroplast] + 0.00747528 prot_G00967 [chloroplast] + 0.0118793 prot_G01653 [chloroplast] + 0.0033811 prot_G01681 [chloroplast] + 0.0170967 prot_G01684 [chloroplast] + 0.0254697 prot_G01688 [chloroplast] + 0.0144323 prot_P56761 [chloroplast] + 0.00342562 prot_P56779 [chloroplast] + 0.00150243 prot_P56781 [chloroplast] + 0.0025454 prot_P56782 [chloroplast] + 0.00239724 prot_P56790 [chloroplast] + 0.00163125 prot_P60129 [chloroplast] + 0.00139477 prot_P61839 [chloroplast] + 0.00161446 prot_P62095 [chloroplast] + 0.00152104 prot_P62100 [chloroplast] + 0.00138054 prot_P62109 [chloroplast] + 0.00172321 prot_P62113 [chloroplast] → O2, oxygen [chloroplast] + 4 H+, proton [thylakoidLumen] + 2 Plastoquinol-9 [chloroplast]. photosystem II (EC 1.10.3.9), encoded by ATZin9_CG10040 and ATZin9_CG10200 and ATZin9_CG10790 and ATZin9_CG10940 and AtCg00070 and AtCg00080 and AtCg00220 and AtCg00270 and AtCg00300 and AtCg00550 and AtCg00560 and AtCg00570 and AtCg00580 and AtCg00690 and AtCg00700 and ATZin9_1G15510 and ATZin9_1G42340 and ATZin9_1G59980 and ATZin9_1G70640 and ATZin9_2G15290 and ATZin9_2G30920 and ATZin9_3G30300 and ATZin9_3G46220 and ATZin9_4G14790.
- 2 H2O, water [chloroplast] + 4 H+, proton [chloroplast] + 4 Photon [chloroplast] + 2 Plastoquinone-9 [chloroplast] + 0.00585607 prot_G00178 [chloroplast] + 0.00847227 prot_G00239 [chloroplast] + 0.0043989 prot_G00309 [chloroplast] + 0.00851752 prot_G00338 [chloroplast] + 0.00354605 prot_G00453 [chloroplast] + 0.00411388 prot_G00557 [chloroplast] + 0.0105954 prot_G00719 [chloroplast] + 0.00334461 prot_G00950 [chloroplast] + 0.00747528 prot_G00967 [chloroplast] + 0.0230915 prot_G01582 [chloroplast] + 0.0170967 prot_G01652 [chloroplast] + 0.0118793 prot_G01653 [chloroplast] + 0.0033811 prot_G01680 [chloroplast] + 0.0144323 prot_P56761 [chloroplast] + 0.00342562 prot_P56779 [chloroplast] + 0.00150243 prot_P56781 [chloroplast] + 0.0025454 prot_P56782 [chloroplast] + 0.00239724 prot_P56790 [chloroplast] + 0.00163125 prot_P60129 [chloroplast] + 0.00139477 prot_P61839 [chloroplast] + 0.00161446 prot_P62095 [chloroplast] + 0.00152104 prot_P62100 [chloroplast] + 0.00138054 prot_P62109 [chloroplast] + 0.00172321 prot_P62113 [chloroplast] → O2, oxygen [chloroplast] + 4 H+, proton [thylakoidLumen] + 2 Plastoquinol-9 [chloroplast]. photosystem II (EC 1.10.3.9), encoded by ATZin9_CG10040 and ATZin9_CG10440 and ATZin9_CG10550 and ATZin9_CG10930 and AtCg00070 and AtCg00080 and AtCg00220 and AtCg00270 and AtCg00300 and AtCg00550 and AtCg00560 and AtCg00570 and AtCg00580 and AtCg00690 and AtCg00700 and ATZin9_1G15510 and ATZin9_1G42340 and ATZin9_1G59980 and ATZin9_1G70640 and ATZin9_2G15290 and ATZin9_2G30920 and ATZin9_3G30300 and ATZin9_3G46220 and ATZin9_4G14790.
- 2 H2O, water [chloroplast] + 4 H+, proton [chloroplast] + 4 Photon [chloroplast] + 2 Plastoquinone-9 [chloroplast] + 0.00585607 prot_G00178 [chloroplast] + 0.00847227 prot_G00239 [chloroplast] + 0.0043989 prot_G00309 [chloroplast] + 0.00851752 prot_G00338 [chloroplast] + 0.00354605 prot_G00453 [chloroplast] + 0.00411388 prot_G00557 [chloroplast] + 0.0105954 prot_G00719 [chloroplast] + 0.00334461 prot_G00950 [chloroplast] + 0.00747528 prot_G00967 [chloroplast] + 0.0170967 prot_G01575 [chloroplast] + 0.0230915 prot_G01582 [chloroplast] + 0.0118793 prot_G01653 [chloroplast] + 0.0033811 prot_G01681 [chloroplast] + 0.0144323 prot_P56761 [chloroplast] + 0.00342562 prot_P56779 [chloroplast] + 0.00150243 prot_P56781 [chloroplast] + 0.0025454 prot_P56782 [chloroplast] + 0.00239724 prot_P56790 [chloroplast] + 0.00163125 prot_P60129 [chloroplast] + 0.00139477 prot_P61839 [chloroplast] + 0.00161446 prot_P62095 [chloroplast] + 0.00152104 prot_P62100 [chloroplast] + 0.00138054 prot_P62109 [chloroplast] + 0.00172321 prot_P62113 [chloroplast] → O2, oxygen [chloroplast] + 4 H+, proton [thylakoidLumen] + 2 Plastoquinol-9 [chloroplast]. photosystem II (EC 1.10.3.9), encoded by ATZin9_CG10040 and ATZin9_CG10440 and ATZin9_CG10540 and ATZin9_CG10940 and AtCg00070 and AtCg00080 and AtCg00220 and AtCg00270 and AtCg00300 and AtCg00550 and AtCg00560 and AtCg00570 and AtCg00580 and AtCg00690 and AtCg00700 and ATZin9_1G15510 and ATZin9_1G42340 and ATZin9_1G59980 and ATZin9_1G70640 and ATZin9_2G15290 and ATZin9_2G30920 and ATZin9_3G30300 and ATZin9_3G46220 and ATZin9_4G14790.
- 2 H2O, water [chloroplast] + 4 H+, proton [chloroplast] + 4 Photon [chloroplast] + 2 Plastoquinone-9 [chloroplast] + 0.00585607 prot_G00178 [chloroplast] + 0.00847227 prot_G00239 [chloroplast] + 0.0043989 prot_G00309 [chloroplast] + 0.00851752 prot_G00338 [chloroplast] + 0.00354605 prot_G00453 [chloroplast] + 0.00411388 prot_G00557 [chloroplast] + 0.0105954 prot_G00719 [chloroplast] + 0.00334461 prot_G00950 [chloroplast] + 0.00747528 prot_G00967 [chloroplast] + 0.0118793 prot_G01598 [chloroplast] + 0.0033811 prot_G01624 [chloroplast] + 0.0170967 prot_G01684 [chloroplast] + 0.0254697 prot_G01688 [chloroplast] + 0.0144323 prot_P56761 [chloroplast] + 0.00342562 prot_P56779 [chloroplast] + 0.00150243 prot_P56781 [chloroplast] + 0.0025454 prot_P56782 [chloroplast] + 0.00239724 prot_P56790 [chloroplast] + 0.00163125 prot_P60129 [chloroplast] + 0.00139477 prot_P61839 [chloroplast] + 0.00161446 prot_P62095 [chloroplast] + 0.00152104 prot_P62100 [chloroplast] + 0.00138054 prot_P62109 [chloroplast] + 0.00172321 prot_P62113 [chloroplast] → O2, oxygen [chloroplast] + 4 H+, proton [thylakoidLumen] + 2 Plastoquinol-9 [chloroplast]. photosystem II (EC 1.10.3.9), encoded by ATZin9_CG10140 and ATZin9_CG10200 and ATZin9_CG10790 and ATZin9_CG10800 and AtCg00070 and AtCg00080 and AtCg00220 and AtCg00270 and AtCg00300 and AtCg00550 and AtCg00560 and AtCg00570 and AtCg00580 and AtCg00690 and AtCg00700 and ATZin9_1G15510 and ATZin9_1G42340 and ATZin9_1G59980 and ATZin9_1G70640 and ATZin9_2G15290 and ATZin9_2G30920 and ATZin9_3G30300 and ATZin9_3G46220 and ATZin9_4G14790.
- 2 H2O, water [chloroplast] + 4 H+, proton [chloroplast] + 4 Photon [chloroplast] + 2 Plastoquinone-9 [chloroplast] + 0.00585607 prot_G00178 [chloroplast] + 0.00847227 prot_G00239 [chloroplast] + 0.0043989 prot_G00309 [chloroplast] + 0.00851752 prot_G00338 [chloroplast] + 0.00354605 prot_G00453 [chloroplast] + 0.00411388 prot_G00557 [chloroplast] + 0.0105954 prot_G00719 [chloroplast] + 0.00334461 prot_G00950 [chloroplast] + 0.00747528 prot_G00967 [chloroplast] + 0.0230915 prot_G01582 [chloroplast] + 0.0118793 prot_G01598 [chloroplast] + 0.0033811 prot_G01680 [chloroplast] + 0.0170967 prot_G01684 [chloroplast] + 0.0144323 prot_P56761 [chloroplast] + 0.00342562 prot_P56779 [chloroplast] + 0.00150243 prot_P56781 [chloroplast] + 0.0025454 prot_P56782 [chloroplast] + 0.00239724 prot_P56790 [chloroplast] + 0.00163125 prot_P60129 [chloroplast] + 0.00139477 prot_P61839 [chloroplast] + 0.00161446 prot_P62095 [chloroplast] + 0.00152104 prot_P62100 [chloroplast] + 0.00138054 prot_P62109 [chloroplast] + 0.00172321 prot_P62113 [chloroplast] → O2, oxygen [chloroplast] + 4 H+, proton [thylakoidLumen] + 2 Plastoquinol-9 [chloroplast]. photosystem II (EC 1.10.3.9), encoded by ATZin9_CG10140 and ATZin9_CG10440 and ATZin9_CG10550 and ATZin9_CG10790 and AtCg00070 and AtCg00080 and AtCg00220 and AtCg00270 and AtCg00300 and AtCg00550 and AtCg00560 and AtCg00570 and AtCg00580 and AtCg00690 and AtCg00700 and ATZin9_1G15510 and ATZin9_1G42340 and ATZin9_1G59980 and ATZin9_1G70640 and ATZin9_2G15290 and ATZin9_2G30920 and ATZin9_3G30300 and ATZin9_3G46220 and ATZin9_4G14790.
- 2 H2O, water [chloroplast] + 4 H+, proton [chloroplast] + 4 Photon [chloroplast] + 2 Plastoquinone-9 [chloroplast] + 0.00585607 prot_G00178 [chloroplast] + 0.00847227 prot_G00239 [chloroplast] + 0.0043989 prot_G00309 [chloroplast] + 0.00851752 prot_G00338 [chloroplast] + 0.00354605 prot_G00453 [chloroplast] + 0.00411388 prot_G00557 [chloroplast] + 0.00334461 prot_G00950 [chloroplast] + 0.00721216 prot_G01160 [chloroplast] + 0.0106338 prot_G01351 [chloroplast] + 0.0118793 prot_G01639 [chloroplast] + 0.0170967 prot_G01652 [chloroplast] + 0.0033811 prot_G01668 [chloroplast] + 0.0254697 prot_G01688 [chloroplast] + 0.0144323 prot_P56761 [chloroplast] + 0.00342562 prot_P56779 [chloroplast] + 0.00150243 prot_P56781 [chloroplast] + 0.0025454 prot_P56782 [chloroplast] + 0.00239724 prot_P56790 [chloroplast] + 0.00163125 prot_P60129 [chloroplast] + 0.00139477 prot_P61839 [chloroplast] + 0.00161446 prot_P62095 [chloroplast] + 0.00152104 prot_P62100 [chloroplast] + 0.00138054 prot_P62109 [chloroplast] + 0.00172321 prot_P62113 [chloroplast] → O2, oxygen [chloroplast] + 4 H+, proton [thylakoidLumen] + 2 Plastoquinol-9 [chloroplast]. photosystem II (EC 1.10.3.9), encoded by ATZin9_CG10200 and ATZin9_CG10330 and ATZin9_CG10930 and ATZin9_CG11200 and AtCg00070 and AtCg00080 and AtCg00220 and AtCg00270 and AtCg00300 and AtCg00550 and AtCg00560 and AtCg00570 and AtCg00580 and AtCg00690 and AtCg00700 and ATZin9_1G15510 and ATZin9_1G42340 and ATZin9_1G59980 and ATZin9_1G70640 and ATZin9_2G15290 and ATZin9_2G30920 and ATZin9_3G30300 and ATZin9_4G28790 and ATZin9_5G64690.
- 2 H2O, water [chloroplast] + 4 H+, proton [chloroplast] + 4 Photon [chloroplast] + 2 Plastoquinone-9 [chloroplast] + 0.00585607 prot_G00178 [chloroplast] + 0.00847227 prot_G00239 [chloroplast] + 0.0043989 prot_G00309 [chloroplast] + 0.00851752 prot_G00338 [chloroplast] + 0.00354605 prot_G00453 [chloroplast] + 0.00411388 prot_G00557 [chloroplast] + 0.0105954 prot_G00719 [chloroplast] + 0.00334461 prot_G00950 [chloroplast] + 0.00747528 prot_G00967 [chloroplast] + 0.0170967 prot_G01575 [chloroplast] + 0.0230915 prot_G01582 [chloroplast] + 0.0118793 prot_G01598 [chloroplast] + 0.0033811 prot_G01624 [chloroplast] + 0.0144323 prot_P56761 [chloroplast] + 0.00342562 prot_P56779 [chloroplast] + 0.00150243 prot_P56781 [chloroplast] + 0.0025454 prot_P56782 [chloroplast] + 0.00239724 prot_P56790 [chloroplast] + 0.00163125 prot_P60129 [chloroplast] + 0.00139477 prot_P61839 [chloroplast] + 0.00161446 prot_P62095 [chloroplast] + 0.00152104 prot_P62100 [chloroplast] + 0.00138054 prot_P62109 [chloroplast] + 0.00172321 prot_P62113 [chloroplast] → O2, oxygen [chloroplast] + 4 H+, proton [thylakoidLumen] + 2 Plastoquinol-9 [chloroplast]. photosystem II (EC 1.10.3.9), encoded by ATZin9_CG10140 and ATZin9_CG10440 and ATZin9_CG10540 and ATZin9_CG10800 and AtCg00070 and AtCg00080 and AtCg00220 and AtCg00270 and AtCg00300 and AtCg00550 and AtCg00560 and AtCg00570 and AtCg00580 and AtCg00690 and AtCg00700 and ATZin9_1G15510 and ATZin9_1G42340 and ATZin9_1G59980 and ATZin9_1G70640 and ATZin9_2G15290 and ATZin9_2G30920 and ATZin9_3G30300 and ATZin9_3G46220 and ATZin9_4G14790.
- 2 H2O, water [chloroplast] + 4 H+, proton [chloroplast] + 4 Photon [chloroplast] + 2 Plastoquinone-9 [chloroplast] + 0.00585607 prot_G00178 [chloroplast] + 0.00847227 prot_G00239 [chloroplast] + 0.0043989 prot_G00309 [chloroplast] + 0.00851752 prot_G00338 [chloroplast] + 0.00354605 prot_G00453 [chloroplast] + 0.00411388 prot_G00557 [chloroplast] + 0.0105954 prot_G00719 [chloroplast] + 0.00334461 prot_G00950 [chloroplast] + 0.00747528 prot_G00967 [chloroplast] + 0.0033811 prot_G01624 [chloroplast] + 0.0118793 prot_G01653 [chloroplast] + 0.0170967 prot_G01663 [chloroplast] + 0.0254697 prot_G01688 [chloroplast] + 0.0144323 prot_P56761 [chloroplast] + 0.00342562 prot_P56779 [chloroplast] + 0.00150243 prot_P56781 [chloroplast] + 0.0025454 prot_P56782 [chloroplast] + 0.00239724 prot_P56790 [chloroplast] + 0.00163125 prot_P60129 [chloroplast] + 0.00139477 prot_P61839 [chloroplast] + 0.00161446 prot_P62095 [chloroplast] + 0.00152104 prot_P62100 [chloroplast] + 0.00138054 prot_P62109 [chloroplast] + 0.00172321 prot_P62113 [chloroplast] → O2, oxygen [chloroplast] + 4 H+, proton [thylakoidLumen] + 2 Plastoquinol-9 [chloroplast]. photosystem II (EC 1.10.3.9), encoded by ATZin9_CG10040 and ATZin9_CG10200 and ATZin9_CG10800 and ATZin9_CG10860 and AtCg00070 and AtCg00080 and AtCg00220 and AtCg00270 and AtCg00300 and AtCg00550 and AtCg00560 and AtCg00570 and AtCg00580 and AtCg00690 and AtCg00700 and ATZin9_1G15510 and ATZin9_1G42340 and ATZin9_1G59980 and ATZin9_1G70640 and ATZin9_2G15290 and ATZin9_2G30920 and ATZin9_3G30300 and ATZin9_3G46220 and ATZin9_4G14790.
- 2 H2O, water [chloroplast] + 4 H+, proton [chloroplast] + 4 Photon [chloroplast] + 2 Plastoquinone-9 [chloroplast] + 0.00585607 prot_G00178 [chloroplast] + 0.00847227 prot_G00239 [chloroplast] + 0.0043989 prot_G00309 [chloroplast] + 0.00851752 prot_G00338 [chloroplast] + 0.00354605 prot_G00453 [chloroplast] + 0.00411388 prot_G00557 [chloroplast] + 0.0105954 prot_G00719 [chloroplast] + 0.00334461 prot_G00950 [chloroplast] + 0.00747528 prot_G00967 [chloroplast] + 0.0033811 prot_G01628 [chloroplast] + 0.0118793 prot_G01653 [chloroplast] + 0.0170967 prot_G01684 [chloroplast] + 0.0254697 prot_G01688 [chloroplast] + 0.0144323 prot_P56761 [chloroplast] + 0.00342562 prot_P56779 [chloroplast] + 0.00150243 prot_P56781 [chloroplast] + 0.0025454 prot_P56782 [chloroplast] + 0.00239724 prot_P56790 [chloroplast] + 0.00163125 prot_P60129 [chloroplast] + 0.00139477 prot_P61839 [chloroplast] + 0.00161446 prot_P62095 [chloroplast] + 0.00152104 prot_P62100 [chloroplast] + 0.00138054 prot_P62109 [chloroplast] + 0.00172321 prot_P62113 [chloroplast] → O2, oxygen [chloroplast] + 4 H+, proton [thylakoidLumen] + 2 Plastoquinol-9 [chloroplast]. photosystem II (EC 1.10.3.9), encoded by ATZin9_CG10040 and ATZin9_CG10200 and ATZin9_CG10790 and ATZin9_CG10870 and AtCg00070 and AtCg00080 and AtCg00220 and AtCg00270 and AtCg00300 and AtCg00550 and AtCg00560 and AtCg00570 and AtCg00580 and AtCg00690 and AtCg00700 and ATZin9_1G15510 and ATZin9_1G42340 and ATZin9_1G59980 and ATZin9_1G70640 and ATZin9_2G15290 and ATZin9_2G30920 and ATZin9_3G30300 and ATZin9_3G46220 and ATZin9_4G14790.
- 2 H2O, water [chloroplast] + 4 H+, proton [chloroplast] + 4 Photon [chloroplast] + 2 Plastoquinone-9 [chloroplast] + 0.00585607 prot_G00178 [chloroplast] + 0.00847227 prot_G00239 [chloroplast] + 0.0043989 prot_G00309 [chloroplast] + 0.00851752 prot_G00338 [chloroplast] + 0.00354605 prot_G00453 [chloroplast] + 0.00411388 prot_G00557 [chloroplast] + 0.0105954 prot_G00719 [chloroplast] + 0.00334461 prot_G00950 [chloroplast] + 0.00747528 prot_G00967 [chloroplast] + 0.0230915 prot_G01582 [chloroplast] + 0.0118793 prot_G01653 [chloroplast] + 0.0170967 prot_G01663 [chloroplast] + 0.0033811 prot_G01680 [chloroplast] + 0.0144323 prot_P56761 [chloroplast] + 0.00342562 prot_P56779 [chloroplast] + 0.00150243 prot_P56781 [chloroplast] + 0.0025454 prot_P56782 [chloroplast] + 0.00239724 prot_P56790 [chloroplast] + 0.00163125 prot_P60129 [chloroplast] + 0.00139477 prot_P61839 [chloroplast] + 0.00161446 prot_P62095 [chloroplast] + 0.00152104 prot_P62100 [chloroplast] + 0.00138054 prot_P62109 [chloroplast] + 0.00172321 prot_P62113 [chloroplast] → O2, oxygen [chloroplast] + 4 H+, proton [thylakoidLumen] + 2 Plastoquinol-9 [chloroplast]. photosystem II (EC 1.10.3.9), encoded by ATZin9_CG10040 and ATZin9_CG10440 and ATZin9_CG10550 and ATZin9_CG10860 and AtCg00070 and AtCg00080 and AtCg00220 and AtCg00270 and AtCg00300 and AtCg00550 and AtCg00560 and AtCg00570 and AtCg00580 and AtCg00690 and AtCg00700 and ATZin9_1G15510 and ATZin9_1G42340 and ATZin9_1G59980 and ATZin9_1G70640 and ATZin9_2G15290 and ATZin9_2G30920 and ATZin9_3G30300 and ATZin9_3G46220 and ATZin9_4G14790.
- 2 H2O, water [chloroplast] + 4 H+, proton [chloroplast] + 4 Photon [chloroplast] + 2 Plastoquinone-9 [chloroplast] + 0.00585607 prot_G00178 [chloroplast] + 0.00847227 prot_G00239 [chloroplast] + 0.0043989 prot_G00309 [chloroplast] + 0.00851752 prot_G00338 [chloroplast] + 0.00354605 prot_G00453 [chloroplast] + 0.00411388 prot_G00557 [chloroplast] + 0.0105954 prot_G00719 [chloroplast] + 0.00334461 prot_G00950 [chloroplast] + 0.00747528 prot_G00967 [chloroplast] + 0.0170967 prot_G01575 [chloroplast] + 0.0230915 prot_G01582 [chloroplast] + 0.0033811 prot_G01628 [chloroplast] + 0.0118793 prot_G01653 [chloroplast] + 0.0144323 prot_P56761 [chloroplast] + 0.00342562 prot_P56779 [chloroplast] + 0.00150243 prot_P56781 [chloroplast] + 0.0025454 prot_P56782 [chloroplast] + 0.00239724 prot_P56790 [chloroplast] + 0.00163125 prot_P60129 [chloroplast] + 0.00139477 prot_P61839 [chloroplast] + 0.00161446 prot_P62095 [chloroplast] + 0.00152104 prot_P62100 [chloroplast] + 0.00138054 prot_P62109 [chloroplast] + 0.00172321 prot_P62113 [chloroplast] → O2, oxygen [chloroplast] + 4 H+, proton [thylakoidLumen] + 2 Plastoquinol-9 [chloroplast]. photosystem II (EC 1.10.3.9), encoded by ATZin9_CG10040 and ATZin9_CG10440 and ATZin9_CG10540 and ATZin9_CG10870 and AtCg00070 and AtCg00080 and AtCg00220 and AtCg00270 and AtCg00300 and AtCg00550 and AtCg00560 and AtCg00570 and AtCg00580 and AtCg00690 and AtCg00700 and ATZin9_1G15510 and ATZin9_1G42340 and ATZin9_1G59980 and ATZin9_1G70640 and ATZin9_2G15290 and ATZin9_2G30920 and ATZin9_3G30300 and ATZin9_3G46220 and ATZin9_4G14790.
- 2 H2O, water [chloroplast] + 4 H+, proton [chloroplast] + 4 Photon [chloroplast] + 2 Plastoquinone-9 [chloroplast] + 0.00585607 prot_G00178 [chloroplast] + 0.00847227 prot_G00239 [chloroplast] + 0.0043989 prot_G00309 [chloroplast] + 0.00851752 prot_G00338 [chloroplast] + 0.00354605 prot_G00453 [chloroplast] + 0.00411388 prot_G00557 [chloroplast] + 0.0105954 prot_G00719 [chloroplast] + 0.00334461 prot_G00950 [chloroplast] + 0.00747528 prot_G00967 [chloroplast] + 0.0230915 prot_G01582 [chloroplast] + 0.0118793 prot_G01598 [chloroplast] + 0.0170967 prot_G01652 [chloroplast] + 0.0033811 prot_G01668 [chloroplast] + 0.0144323 prot_P56761 [chloroplast] + 0.00342562 prot_P56779 [chloroplast] + 0.00150243 prot_P56781 [chloroplast] + 0.0025454 prot_P56782 [chloroplast] + 0.00239724 prot_P56790 [chloroplast] + 0.00163125 prot_P60129 [chloroplast] + 0.00139477 prot_P61839 [chloroplast] + 0.00161446 prot_P62095 [chloroplast] + 0.00152104 prot_P62100 [chloroplast] + 0.00138054 prot_P62109 [chloroplast] + 0.00172321 prot_P62113 [chloroplast] → O2, oxygen [chloroplast] + 4 H+, proton [thylakoidLumen] + 2 Plastoquinol-9 [chloroplast]. photosystem II (EC 1.10.3.9), encoded by ATZin9_CG10140 and ATZin9_CG10330 and ATZin9_CG10440 and ATZin9_CG10930 and AtCg00070 and AtCg00080 and AtCg00220 and AtCg00270 and AtCg00300 and AtCg00550 and AtCg00560 and AtCg00570 and AtCg00580 and AtCg00690 and AtCg00700 and ATZin9_1G15510 and ATZin9_1G42340 and ATZin9_1G59980 and ATZin9_1G70640 and ATZin9_2G15290 and ATZin9_2G30920 and ATZin9_3G30300 and ATZin9_3G46220 and ATZin9_4G14790.
- 2 H2O, water [chloroplast] + 4 H+, proton [chloroplast] + 4 Photon [chloroplast] + 2 Plastoquinone-9 [chloroplast] + 0.00585607 prot_G00178 [chloroplast] + 0.00847227 prot_G00239 [chloroplast] + 0.0043989 prot_G00309 [chloroplast] + 0.00851752 prot_G00338 [chloroplast] + 0.00354605 prot_G00453 [chloroplast] + 0.00411388 prot_G00557 [chloroplast] + 0.0105954 prot_G00719 [chloroplast] + 0.00334461 prot_G00950 [chloroplast] + 0.00747528 prot_G00967 [chloroplast] + 0.0230915 prot_G01582 [chloroplast] + 0.0118793 prot_G01598 [chloroplast] + 0.0033811 prot_G01681 [chloroplast] + 0.0170967 prot_G01689 [chloroplast] + 0.0144323 prot_P56761 [chloroplast] + 0.00342562 prot_P56779 [chloroplast] + 0.00150243 prot_P56781 [chloroplast] + 0.0025454 prot_P56782 [chloroplast] + 0.00239724 prot_P56790 [chloroplast] + 0.00163125 prot_P60129 [chloroplast] + 0.00139477 prot_P61839 [chloroplast] + 0.00161446 prot_P62095 [chloroplast] + 0.00152104 prot_P62100 [chloroplast] + 0.00138054 prot_P62109 [chloroplast] + 0.00172321 prot_P62113 [chloroplast] → O2, oxygen [chloroplast] + 4 H+, proton [thylakoidLumen] + 2 Plastoquinol-9 [chloroplast]. photosystem II (EC 1.10.3.9), encoded by ATZin9_CG10140 and ATZin9_CG10320 and ATZin9_CG10440 and ATZin9_CG10940 and AtCg00070 and AtCg00080 and AtCg00220 and AtCg00270 and AtCg00300 and AtCg00550 and AtCg00560 and AtCg00570 and AtCg00580 and AtCg00690 and AtCg00700 and ATZin9_1G15510 and ATZin9_1G42340 and ATZin9_1G59980 and ATZin9_1G70640 and ATZin9_2G15290 and ATZin9_2G30920 and ATZin9_3G30300 and ATZin9_3G46220 and ATZin9_4G14790.
- 2 H2O, water [chloroplast] + 4 H+, proton [chloroplast] + 4 Photon [chloroplast] + 2 Plastoquinone-9 [chloroplast] + 0.00585607 prot_G00178 [chloroplast] + 0.00847227 prot_G00239 [chloroplast] + 0.0043989 prot_G00309 [chloroplast] + 0.00851752 prot_G00338 [chloroplast] + 0.00354605 prot_G00453 [chloroplast] + 0.00411388 prot_G00557 [chloroplast] + 0.0105954 prot_G00719 [chloroplast] + 0.00334461 prot_G00950 [chloroplast] + 0.00747528 prot_G00967 [chloroplast] + 0.0033811 prot_G01624 [chloroplast] + 0.0118793 prot_G01653 [chloroplast] + 0.0170967 prot_G01684 [chloroplast] + 0.0254697 prot_G01688 [chloroplast] + 0.0144323 prot_P56761 [chloroplast] + 0.00342562 prot_P56779 [chloroplast] + 0.00150243 prot_P56781 [chloroplast] + 0.0025454 prot_P56782 [chloroplast] + 0.00239724 prot_P56790 [chloroplast] + 0.00163125 prot_P60129 [chloroplast] + 0.00139477 prot_P61839 [chloroplast] + 0.00161446 prot_P62095 [chloroplast] + 0.00152104 prot_P62100 [chloroplast] + 0.00138054 prot_P62109 [chloroplast] + 0.00172321 prot_P62113 [chloroplast] → O2, oxygen [chloroplast] + 4 H+, proton [thylakoidLumen] + 2 Plastoquinol-9 [chloroplast]. photosystem II (EC 1.10.3.9), encoded by ATZin9_CG10040 and ATZin9_CG10200 and ATZin9_CG10790 and ATZin9_CG10800 and AtCg00070 and AtCg00080 and AtCg00220 and AtCg00270 and AtCg00300 and AtCg00550 and AtCg00560 and AtCg00570 and AtCg00580 and AtCg00690 and AtCg00700 and ATZin9_1G15510 and ATZin9_1G42340 and ATZin9_1G59980 and ATZin9_1G70640 and ATZin9_2G15290 and ATZin9_2G30920 and ATZin9_3G30300 and ATZin9_3G46220 and ATZin9_4G14790.
- 2 H2O, water [chloroplast] + 4 H+, proton [chloroplast] + 4 Photon [chloroplast] + 2 Plastoquinone-9 [chloroplast] + 0.00585607 prot_G00178 [chloroplast] + 0.00847227 prot_G00239 [chloroplast] + 0.0043989 prot_G00309 [chloroplast] + 0.00851752 prot_G00338 [chloroplast] + 0.00354605 prot_G00453 [chloroplast] + 0.00411388 prot_G00557 [chloroplast] + 0.0105954 prot_G00719 [chloroplast] + 0.00334461 prot_G00950 [chloroplast] + 0.00747528 prot_G00967 [chloroplast] + 0.0118793 prot_G01598 [chloroplast] + 0.0170967 prot_G01652 [chloroplast] + 0.0033811 prot_G01680 [chloroplast] + 0.0254697 prot_G01688 [chloroplast] + 0.0144323 prot_P56761 [chloroplast] + 0.00342562 prot_P56779 [chloroplast] + 0.00150243 prot_P56781 [chloroplast] + 0.0025454 prot_P56782 [chloroplast] + 0.00239724 prot_P56790 [chloroplast] + 0.00163125 prot_P60129 [chloroplast] + 0.00139477 prot_P61839 [chloroplast] + 0.00161446 prot_P62095 [chloroplast] + 0.00152104 prot_P62100 [chloroplast] + 0.00138054 prot_P62109 [chloroplast] + 0.00172321 prot_P62113 [chloroplast] → O2, oxygen [chloroplast] + 4 H+, proton [thylakoidLumen] + 2 Plastoquinol-9 [chloroplast]. photosystem II (EC 1.10.3.9), encoded by ATZin9_CG10140 and ATZin9_CG10200 and ATZin9_CG10550 and ATZin9_CG10930 and AtCg00070 and AtCg00080 and AtCg00220 and AtCg00270 and AtCg00300 and AtCg00550 and AtCg00560 and AtCg00570 and AtCg00580 and AtCg00690 and AtCg00700 and ATZin9_1G15510 and ATZin9_1G42340 and ATZin9_1G59980 and ATZin9_1G70640 and ATZin9_2G15290 and ATZin9_2G30920 and ATZin9_3G30300 and ATZin9_3G46220 and ATZin9_4G14790.
- 2 H2O, water [chloroplast] + 4 H+, proton [chloroplast] + 4 Photon [chloroplast] + 2 Plastoquinone-9 [chloroplast] + 0.00585607 prot_G00178 [chloroplast] + 0.00847227 prot_G00239 [chloroplast] + 0.0043989 prot_G00309 [chloroplast] + 0.00851752 prot_G00338 [chloroplast] + 0.00354605 prot_G00453 [chloroplast] + 0.00411388 prot_G00557 [chloroplast] + 0.0105954 prot_G00719 [chloroplast] + 0.00334461 prot_G00950 [chloroplast] + 0.00747528 prot_G00967 [chloroplast] + 0.0170967 prot_G01575 [chloroplast] + 0.0118793 prot_G01598 [chloroplast] + 0.0033811 prot_G01681 [chloroplast] + 0.0254697 prot_G01688 [chloroplast] + 0.0144323 prot_P56761 [chloroplast] + 0.00342562 prot_P56779 [chloroplast] + 0.00150243 prot_P56781 [chloroplast] + 0.0025454 prot_P56782 [chloroplast] + 0.00239724 prot_P56790 [chloroplast] + 0.00163125 prot_P60129 [chloroplast] + 0.00139477 prot_P61839 [chloroplast] + 0.00161446 prot_P62095 [chloroplast] + 0.00152104 prot_P62100 [chloroplast] + 0.00138054 prot_P62109 [chloroplast] + 0.00172321 prot_P62113 [chloroplast] → O2, oxygen [chloroplast] + 4 H+, proton [thylakoidLumen] + 2 Plastoquinol-9 [chloroplast]. photosystem II (EC 1.10.3.9), encoded by ATZin9_CG10140 and ATZin9_CG10200 and ATZin9_CG10540 and ATZin9_CG10940 and AtCg00070 and AtCg00080 and AtCg00220 and AtCg00270 and AtCg00300 and AtCg00550 and AtCg00560 and AtCg00570 and AtCg00580 and AtCg00690 and AtCg00700 and ATZin9_1G15510 and ATZin9_1G42340 and ATZin9_1G59980 and ATZin9_1G70640 and ATZin9_2G15290 and ATZin9_2G30920 and ATZin9_3G30300 and ATZin9_3G46220 and ATZin9_4G14790.
- 2 H2O, water [chloroplast] + 4 H+, proton [chloroplast] + 4 Photon [chloroplast] + 2 Plastoquinone-9 [chloroplast] + 0.00585607 prot_G00178 [chloroplast] + 0.00847227 prot_G00239 [chloroplast] + 0.0043989 prot_G00309 [chloroplast] + 0.00851752 prot_G00338 [chloroplast] + 0.00354605 prot_G00453 [chloroplast] + 0.00411388 prot_G00557 [chloroplast] + 0.00334461 prot_G00950 [chloroplast] + 0.00721216 prot_G01160 [chloroplast] + 0.0106338 prot_G01351 [chloroplast] + 0.0118793 prot_G01639 [chloroplast] + 0.0033811 prot_G01681 [chloroplast] + 0.0254697 prot_G01688 [chloroplast] + 0.0170967 prot_G01689 [chloroplast] + 0.0144323 prot_P56761 [chloroplast] + 0.00342562 prot_P56779 [chloroplast] + 0.00150243 prot_P56781 [chloroplast] + 0.0025454 prot_P56782 [chloroplast] + 0.00239724 prot_P56790 [chloroplast] + 0.00163125 prot_P60129 [chloroplast] + 0.00139477 prot_P61839 [chloroplast] + 0.00161446 prot_P62095 [chloroplast] + 0.00152104 prot_P62100 [chloroplast] + 0.00138054 prot_P62109 [chloroplast] + 0.00172321 prot_P62113 [chloroplast] → O2, oxygen [chloroplast] + 4 H+, proton [thylakoidLumen] + 2 Plastoquinol-9 [chloroplast]. photosystem II (EC 1.10.3.9), encoded by ATZin9_CG10200 and ATZin9_CG10320 and ATZin9_CG10940 and ATZin9_CG11200 and AtCg00070 and AtCg00080 and AtCg00220 and AtCg00270 and AtCg00300 and AtCg00550 and AtCg00560 and AtCg00570 and AtCg00580 and AtCg00690 and AtCg00700 and ATZin9_1G15510 and ATZin9_1G42340 and ATZin9_1G59980 and ATZin9_1G70640 and ATZin9_2G15290 and ATZin9_2G30920 and ATZin9_3G30300 and ATZin9_4G28790 and ATZin9_5G64690.
- 2 H2O, water [chloroplast] + 4 H+, proton [chloroplast] + 4 Photon [chloroplast] + 2 Plastoquinone-9 [chloroplast] + 0.00585607 prot_G00178 [chloroplast] + 0.00847227 prot_G00239 [chloroplast] + 0.0043989 prot_G00309 [chloroplast] + 0.00851752 prot_G00338 [chloroplast] + 0.00354605 prot_G00453 [chloroplast] + 0.00411388 prot_G00557 [chloroplast] + 0.0105954 prot_G00719 [chloroplast] + 0.00334461 prot_G00950 [chloroplast] + 0.00747528 prot_G00967 [chloroplast] + 0.0230915 prot_G01582 [chloroplast] + 0.0118793 prot_G01653 [chloroplast] + 0.0033811 prot_G01680 [chloroplast] + 0.0170967 prot_G01684 [chloroplast] + 0.0144323 prot_P56761 [chloroplast] + 0.00342562 prot_P56779 [chloroplast] + 0.00150243 prot_P56781 [chloroplast] + 0.0025454 prot_P56782 [chloroplast] + 0.00239724 prot_P56790 [chloroplast] + 0.00163125 prot_P60129 [chloroplast] + 0.00139477 prot_P61839 [chloroplast] + 0.00161446 prot_P62095 [chloroplast] + 0.00152104 prot_P62100 [chloroplast] + 0.00138054 prot_P62109 [chloroplast] + 0.00172321 prot_P62113 [chloroplast] → O2, oxygen [chloroplast] + 4 H+, proton [thylakoidLumen] + 2 Plastoquinol-9 [chloroplast]. photosystem II (EC 1.10.3.9), encoded by ATZin9_CG10040 and ATZin9_CG10440 and ATZin9_CG10550 and ATZin9_CG10790 and AtCg00070 and AtCg00080 and AtCg00220 and AtCg00270 and AtCg00300 and AtCg00550 and AtCg00560 and AtCg00570 and AtCg00580 and AtCg00690 and AtCg00700 and ATZin9_1G15510 and ATZin9_1G42340 and ATZin9_1G59980 and ATZin9_1G70640 and ATZin9_2G15290 and ATZin9_2G30920 and ATZin9_3G30300 and ATZin9_3G46220 and ATZin9_4G14790.
- 2 H2O, water [chloroplast] + 4 H+, proton [chloroplast] + 4 Photon [chloroplast] + 2 Plastoquinone-9 [chloroplast] + 0.00585607 prot_G00178 [chloroplast] + 0.00847227 prot_G00239 [chloroplast] + 0.0043989 prot_G00309 [chloroplast] + 0.00851752 prot_G00338 [chloroplast] + 0.00354605 prot_G00453 [chloroplast] + 0.00411388 prot_G00557 [chloroplast] + 0.0105954 prot_G00719 [chloroplast] + 0.00334461 prot_G00950 [chloroplast] + 0.00747528 prot_G00967 [chloroplast] + 0.0170967 prot_G01575 [chloroplast] + 0.0230915 prot_G01582 [chloroplast] + 0.0033811 prot_G01624 [chloroplast] + 0.0118793 prot_G01653 [chloroplast] + 0.0144323 prot_P56761 [chloroplast] + 0.00342562 prot_P56779 [chloroplast] + 0.00150243 prot_P56781 [chloroplast] + 0.0025454 prot_P56782 [chloroplast] + 0.00239724 prot_P56790 [chloroplast] + 0.00163125 prot_P60129 [chloroplast] + 0.00139477 prot_P61839 [chloroplast] + 0.00161446 prot_P62095 [chloroplast] + 0.00152104 prot_P62100 [chloroplast] + 0.00138054 prot_P62109 [chloroplast] + 0.00172321 prot_P62113 [chloroplast] → O2, oxygen [chloroplast] + 4 H+, proton [thylakoidLumen] + 2 Plastoquinol-9 [chloroplast]. photosystem II (EC 1.10.3.9), encoded by ATZin9_CG10040 and ATZin9_CG10440 and ATZin9_CG10540 and ATZin9_CG10800 and AtCg00070 and AtCg00080 and AtCg00220 and AtCg00270 and AtCg00300 and AtCg00550 and AtCg00560 and AtCg00570 and AtCg00580 and AtCg00690 and AtCg00700 and ATZin9_1G15510 and ATZin9_1G42340 and ATZin9_1G59980 and ATZin9_1G70640 and ATZin9_2G15290 and ATZin9_2G30920 and ATZin9_3G30300 and ATZin9_3G46220 and ATZin9_4G14790.
- 2 H2O, water [chloroplast] + 4 H+, proton [chloroplast] + 4 Photon [chloroplast] + 2 Plastoquinone-9 [chloroplast] + 0.00585607 prot_G00178 [chloroplast] + 0.00847227 prot_G00239 [chloroplast] + 0.0043989 prot_G00309 [chloroplast] + 0.00851752 prot_G00338 [chloroplast] + 0.00354605 prot_G00453 [chloroplast] + 0.00411388 prot_G00557 [chloroplast] + 0.0105954 prot_G00719 [chloroplast] + 0.00334461 prot_G00950 [chloroplast] + 0.00747528 prot_G00967 [chloroplast] + 0.0230915 prot_G01582 [chloroplast] + 0.0118793 prot_G01598 [chloroplast] + 0.0170967 prot_G01663 [chloroplast] + 0.0033811 prot_G01668 [chloroplast] + 0.0144323 prot_P56761 [chloroplast] + 0.00342562 prot_P56779 [chloroplast] + 0.00150243 prot_P56781 [chloroplast] + 0.0025454 prot_P56782 [chloroplast] + 0.00239724 prot_P56790 [chloroplast] + 0.00163125 prot_P60129 [chloroplast] + 0.00139477 prot_P61839 [chloroplast] + 0.00161446 prot_P62095 [chloroplast] + 0.00152104 prot_P62100 [chloroplast] + 0.00138054 prot_P62109 [chloroplast] + 0.00172321 prot_P62113 [chloroplast] → O2, oxygen [chloroplast] + 4 H+, proton [thylakoidLumen] + 2 Plastoquinol-9 [chloroplast]. photosystem II (EC 1.10.3.9), encoded by ATZin9_CG10140 and ATZin9_CG10330 and ATZin9_CG10440 and ATZin9_CG10860 and AtCg00070 and AtCg00080 and AtCg00220 and AtCg00270 and AtCg00300 and AtCg00550 and AtCg00560 and AtCg00570 and AtCg00580 and AtCg00690 and AtCg00700 and ATZin9_1G15510 and ATZin9_1G42340 and ATZin9_1G59980 and ATZin9_1G70640 and ATZin9_2G15290 and ATZin9_2G30920 and ATZin9_3G30300 and ATZin9_3G46220 and ATZin9_4G14790.
- 2 H2O, water [chloroplast] + 4 H+, proton [chloroplast] + 4 Photon [chloroplast] + 2 Plastoquinone-9 [chloroplast] + 0.00585607 prot_G00178 [chloroplast] + 0.00847227 prot_G00239 [chloroplast] + 0.0043989 prot_G00309 [chloroplast] + 0.00851752 prot_G00338 [chloroplast] + 0.00354605 prot_G00453 [chloroplast] + 0.00411388 prot_G00557 [chloroplast] + 0.0105954 prot_G00719 [chloroplast] + 0.00334461 prot_G00950 [chloroplast] + 0.00747528 prot_G00967 [chloroplast] + 0.0230915 prot_G01582 [chloroplast] + 0.0118793 prot_G01598 [chloroplast] + 0.0033811 prot_G01628 [chloroplast] + 0.0170967 prot_G01689 [chloroplast] + 0.0144323 prot_P56761 [chloroplast] + 0.00342562 prot_P56779 [chloroplast] + 0.00150243 prot_P56781 [chloroplast] + 0.0025454 prot_P56782 [chloroplast] + 0.00239724 prot_P56790 [chloroplast] + 0.00163125 prot_P60129 [chloroplast] + 0.00139477 prot_P61839 [chloroplast] + 0.00161446 prot_P62095 [chloroplast] + 0.00152104 prot_P62100 [chloroplast] + 0.00138054 prot_P62109 [chloroplast] + 0.00172321 prot_P62113 [chloroplast] → O2, oxygen [chloroplast] + 4 H+, proton [thylakoidLumen] + 2 Plastoquinol-9 [chloroplast]. photosystem II (EC 1.10.3.9), encoded by ATZin9_CG10140 and ATZin9_CG10320 and ATZin9_CG10440 and ATZin9_CG10870 and AtCg00070 and AtCg00080 and AtCg00220 and AtCg00270 and AtCg00300 and AtCg00550 and AtCg00560 and AtCg00570 and AtCg00580 and AtCg00690 and AtCg00700 and ATZin9_1G15510 and ATZin9_1G42340 and ATZin9_1G59980 and ATZin9_1G70640 and ATZin9_2G15290 and ATZin9_2G30920 and ATZin9_3G30300 and ATZin9_3G46220 and ATZin9_4G14790.
- 2 H2O, water [chloroplast] + 4 H+, proton [chloroplast] + 4 Photon [chloroplast] + 2 Plastoquinone-9 [chloroplast] + 0.00585607 prot_G00178 [chloroplast] + 0.00847227 prot_G00239 [chloroplast] + 0.0043989 prot_G00309 [chloroplast] + 0.00851752 prot_G00338 [chloroplast] + 0.00354605 prot_G00453 [chloroplast] + 0.00411388 prot_G00557 [chloroplast] + 0.0105954 prot_G00719 [chloroplast] + 0.00334461 prot_G00950 [chloroplast] + 0.00747528 prot_G00967 [chloroplast] + 0.0118793 prot_G01598 [chloroplast] + 0.0170967 prot_G01663 [chloroplast] + 0.0033811 prot_G01680 [chloroplast] + 0.0254697 prot_G01688 [chloroplast] + 0.0144323 prot_P56761 [chloroplast] + 0.00342562 prot_P56779 [chloroplast] + 0.00150243 prot_P56781 [chloroplast] + 0.0025454 prot_P56782 [chloroplast] + 0.00239724 prot_P56790 [chloroplast] + 0.00163125 prot_P60129 [chloroplast] + 0.00139477 prot_P61839 [chloroplast] + 0.00161446 prot_P62095 [chloroplast] + 0.00152104 prot_P62100 [chloroplast] + 0.00138054 prot_P62109 [chloroplast] + 0.00172321 prot_P62113 [chloroplast] → O2, oxygen [chloroplast] + 4 H+, proton [thylakoidLumen] + 2 Plastoquinol-9 [chloroplast]. photosystem II (EC 1.10.3.9), encoded by ATZin9_CG10140 and ATZin9_CG10200 and ATZin9_CG10550 and ATZin9_CG10860 and AtCg00070 and AtCg00080 and AtCg00220 and AtCg00270 and AtCg00300 and AtCg00550 and AtCg00560 and AtCg00570 and AtCg00580 and AtCg00690 and AtCg00700 and ATZin9_1G15510 and ATZin9_1G42340 and ATZin9_1G59980 and ATZin9_1G70640 and ATZin9_2G15290 and ATZin9_2G30920 and ATZin9_3G30300 and ATZin9_3G46220 and ATZin9_4G14790.
- 2 H2O, water [chloroplast] + 4 H+, proton [chloroplast] + 4 Photon [chloroplast] + 2 Plastoquinone-9 [chloroplast] + 0.00585607 prot_G00178 [chloroplast] + 0.00847227 prot_G00239 [chloroplast] + 0.0043989 prot_G00309 [chloroplast] + 0.00851752 prot_G00338 [chloroplast] + 0.00354605 prot_G00453 [chloroplast] + 0.00411388 prot_G00557 [chloroplast] + 0.0105954 prot_G00719 [chloroplast] + 0.00334461 prot_G00950 [chloroplast] + 0.00747528 prot_G00967 [chloroplast] + 0.0170967 prot_G01575 [chloroplast] + 0.0118793 prot_G01598 [chloroplast] + 0.0033811 prot_G01628 [chloroplast] + 0.0254697 prot_G01688 [chloroplast] + 0.0144323 prot_P56761 [chloroplast] + 0.00342562 prot_P56779 [chloroplast] + 0.00150243 prot_P56781 [chloroplast] + 0.0025454 prot_P56782 [chloroplast] + 0.00239724 prot_P56790 [chloroplast] + 0.00163125 prot_P60129 [chloroplast] + 0.00139477 prot_P61839 [chloroplast] + 0.00161446 prot_P62095 [chloroplast] + 0.00152104 prot_P62100 [chloroplast] + 0.00138054 prot_P62109 [chloroplast] + 0.00172321 prot_P62113 [chloroplast] → O2, oxygen [chloroplast] + 4 H+, proton [thylakoidLumen] + 2 Plastoquinol-9 [chloroplast]. photosystem II (EC 1.10.3.9), encoded by ATZin9_CG10140 and ATZin9_CG10200 and ATZin9_CG10540 and ATZin9_CG10870 and AtCg00070 and AtCg00080 and AtCg00220 and AtCg00270 and AtCg00300 and AtCg00550 and AtCg00560 and AtCg00570 and AtCg00580 and AtCg00690 and AtCg00700 and ATZin9_1G15510 and ATZin9_1G42340 and ATZin9_1G59980 and ATZin9_1G70640 and ATZin9_2G15290 and ATZin9_2G30920 and ATZin9_3G30300 and ATZin9_3G46220 and ATZin9_4G14790.
- 2 H2O, water [chloroplast] + 4 H+, proton [chloroplast] + 4 Photon [chloroplast] + 2 Plastoquinone-9 [chloroplast] + 0.00585607 prot_G00178 [chloroplast] + 0.00847227 prot_G00239 [chloroplast] + 0.0043989 prot_G00309 [chloroplast] + 0.00851752 prot_G00338 [chloroplast] + 0.00354605 prot_G00453 [chloroplast] + 0.00411388 prot_G00557 [chloroplast] + 0.0105954 prot_G00719 [chloroplast] + 0.00334461 prot_G00950 [chloroplast] + 0.00747528 prot_G00967 [chloroplast] + 0.0230915 prot_G01582 [chloroplast] + 0.0170967 prot_G01652 [chloroplast] + 0.0118793 prot_G01653 [chloroplast] + 0.0033811 prot_G01668 [chloroplast] + 0.0144323 prot_P56761 [chloroplast] + 0.00342562 prot_P56779 [chloroplast] + 0.00150243 prot_P56781 [chloroplast] + 0.0025454 prot_P56782 [chloroplast] + 0.00239724 prot_P56790 [chloroplast] + 0.00163125 prot_P60129 [chloroplast] + 0.00139477 prot_P61839 [chloroplast] + 0.00161446 prot_P62095 [chloroplast] + 0.00152104 prot_P62100 [chloroplast] + 0.00138054 prot_P62109 [chloroplast] + 0.00172321 prot_P62113 [chloroplast] → O2, oxygen [chloroplast] + 4 H+, proton [thylakoidLumen] + 2 Plastoquinol-9 [chloroplast]. photosystem II (EC 1.10.3.9), encoded by ATZin9_CG10040 and ATZin9_CG10330 and ATZin9_CG10440 and ATZin9_CG10930 and AtCg00070 and AtCg00080 and AtCg00220 and AtCg00270 and AtCg00300 and AtCg00550 and AtCg00560 and AtCg00570 and AtCg00580 and AtCg00690 and AtCg00700 and ATZin9_1G15510 and ATZin9_1G42340 and ATZin9_1G59980 and ATZin9_1G70640 and ATZin9_2G15290 and ATZin9_2G30920 and ATZin9_3G30300 and ATZin9_3G46220 and ATZin9_4G14790.